Lipopolysaccharide biosynthesis in Helicobacter pylori (strain F57)
Subsystem of Path2Models BMID000000142779, a genome-scale metabolic model of Helicobacter pylori (strain F57). It holds 20 reactions and 17 genes.
The model assigns no subsystems; reactions are grouped by the KEGG pathway of their KEGG reaction, so a group may be only a fragment of its pathway. Arrows are two-way because the pipeline did not curate directions.

1. UDPglucose:lipopolysaccharide glucosyltransferase (MNXR59304_i), EC 2.4.1.-, 2.4.1.58
   UDP + D-glucosyllipopolysaccharide ⇌ 1-acyl-sn-glycero-3-phosphoserine + UDP-D-glucose(2-)  (intracellular)
   Genes: HPF57_0179 or HPF57_1331
   KEGG R01994

2. D-glycero-beta-D-manno-heptose-7-phosphate aldose-ketose-isomerase (MNXR4759_i), EC 5.3.1.28
   sedoheptulose 7-phosphate(2-) ⇌ D-glycero-beta-D-manno-heptose 7-phosphate  (intracellular)
   Genes: HPF57_0875
   KEGG R05645

3. ATP:D-glycero-beta-D-manno-heptose 7-phosphate 1-phosphotransferase (MNXR2785_i), EC 2.7.1.167
   H(+) + D-glycero-beta-D-manno-heptose 1,7-bisphosphate + ADP ⇌ D-glycero-beta-D-manno-heptose 7-phosphate + ATP  (intracellular)
   Genes: HPF57_0876
   KEGG R05646

4. D-glycero-beta-D-manno-heptose 1,7-bisphosphate 7-phosphohydrolase (MNXR2786_i), EC 3.1.3.82
   D-glycero-beta-D-manno-heptose 1,7-bisphosphate + H2O ⇌ D-glycero-beta-D-manno-heptose 1-phosphate + phosphate  (intracellular)
   Genes: HPF57_0878
   KEGG R05647

5. ATP:D-glycero-beta-D-manno-heptose 1-phosphate adenylyltransferase (MNXR55602_i), EC 2.7.7.70
   H(+) + D-glycero-beta-D-manno-heptose 1-phosphate + ATP ⇌ diphosphate(3-) + ADP-D-glycero-D-manno-heptose(2-)  (intracellular)
   Genes: HPF57_0876
   KEGG R05644

6. ADP-D-glycero-D-manno-heptose 6-epimerase (MNXR55011_i), EC 5.1.3.20
   ADP-D-glycero-D-manno-heptose(2-) ⇌ ADP-L-glycero-beta-D-manno-heptose  (intracellular)
   Genes: HPF57_0877
   KEGG R05176

7. CTP:3-deoxy-D-manno-octulosonate cytidylyltransferase (MNXR3174_i), EC 2.7.7.38
   H(+) + diphosphate(3-) + CMP-3-deoxy-D-manno-octulosonate ⇌ CTP(3-) + 3-deoxy-D-manno-octulosonate  (intracellular)
   Genes: HPF57_0249
   KEGG R03351

8. 3-Deoxy-D-manno-octulosonate-8-phosphate 8-phosphohydrolase (MNXR3175_i), EC 3.1.3.45
   phosphate + 3-deoxy-D-manno-octulosonate ⇌ 8-phosphonato-3-deoxy-D-manno-oct-2-ulosonate(3-) + H2O  (intracellular)
   Genes: HPF57_1505
   KEGG R03350

9. phosphoenolpyruvate:D-arabinose-5-phosphate C-(1-carboxyvinyl)transferase (phosphate-hydrolysing, 2-carboxy-2-oxoethyl-forming) (MNXR3176_i), EC 2.5.1.55, 4.1.2.16
   D-arabinose 5-phosphate + H2O + phosphoenolpyruvate ⇌ 8-phosphonato-3-deoxy-D-manno-oct-2-ulosonate(3-) + phosphate  (intracellular)
   Genes: HPF57_0003
   KEGG R03254

10. R05146 (MNXR37169_i), EC 2.3.1.-
   (KDO)2-(lauroyl)-lipid IVA + holo-[acyl-carrier protein] ⇌ a dodecanoyl-[acp] + (KDO)2-lipid IVA  (intracellular)
   Genes: HPF57_0333
   KEGG R05146

11. CMP-3-deoxy-D-manno-oct-2-ulosonate:(KDO)-lipid IVA 3-deoxy-D-manno-oct-2-ulosonate transferase (MNXR3620_i), EC 2.4.99.13
   H(+) + CMP + (KDO)2-lipid IVA ⇌ (KDO)-lipid IVA + CMP-3-deoxy-D-manno-octulosonate  (intracellular)
   Genes: HPF57_0966
   KEGG R05074, R06285

12. CMP-3-deoxy-D-manno-oct-2-ulosonate:lipid IVA 3-deoxy-D-manno-oct-2-ulosonate transferase (MNXR3619_i), EC 2.4.99.12
   H(+) + (KDO)-lipid IVA + CMP ⇌ lipid IVA(4-) + CMP-3-deoxy-D-manno-octulosonate  (intracellular)
   Genes: HPF57_0966
   KEGG R04658

13. ATP:2,3,2',3'-tetrakis(3-hydroxytetradecanoyl)-D-glucosaminyl-beta-D-1,6-glucosaminyl-alpha-phosphate 4-O'-phosphotransferase (MNXR5010_i), EC 2.7.1.130
   H(+) + lipid IVA(4-) + ADP ⇌ lipid A disaccharide + ATP  (intracellular)
   Genes: HPF57_0381
   KEGG R04657

14. UDP-2,3-bis(3-hydroxytetradecanoyl)glucosamine:2,3-bis-(3-hydroxytetradecanoyl)-alpha-D-glucosaminyl-1-phosphate 2,3-bis(3-hydroxytetradecanoyl)-glucosaminyltransferase (MNXR55674_i), EC 2.4.1.182
   H(+) + lipid A disaccharide + UDP ⇌ UDP-2,3-bis(3-hydroxytetradecanoyl)-D-glucosamine(2-) + lipid X(2-)  (intracellular)
   Genes: HPF57_0885
   KEGG R04606

15. UDP-2,3-bis[(3R)-3-hydroxymyristoyl]-alpha-D-glucosamine 2,3-bis[(3R)-3-hydroxymyristoyl]-beta-D-glucosaminyl 1-phosphate phosphohydrolase (MNXR5314_i), EC 3.6.1.54
   2 H(+) + lipid X(2-) + UMP(2-) ⇌ UDP-2,3-bis(3-hydroxytetradecanoyl)-D-glucosamine(2-) + H2O  (intracellular)
   Genes: HPF57_1023
   KEGG R04549

16. (3R)-3-hydroxymyristoyl-[acyl-carrier protein]:UDP-3-O-[(3R)-3-hydroxymyristoyl]-alpha-D-glucosamine N-acetyltransferase (MNXR36061_i), EC 2.3.1.191
   UDP-2,3-bis(3-hydroxytetradecanoyl)-D-glucosamine(2-) + holo-[acyl-carrier protein] ⇌ (3R)-3-Hydroxytetradecanoyl-[acyl-carrier protein] + UDP-3-O-[(3R)-3-hydroxytetradecanoyl]-D-glucosamine(1-)  (intracellular)
   Genes: HPF57_0214
   KEGG R04550

17. (R)-3-Hydroxytetradecanoly-[acyl-carrier-protein]:UDP-N-acetyl-glucosamine 3-O-(3-hydroxytetradecanoyl)transferase (MNXR36064_i), EC 2.3.1.129
   UDP-3-O-[(3R)-3-hydroxytetradecanoyl]-N-acetyl-alpha-D-glucosamine + holo-[acyl-carrier protein] ⇌ (3R)-3-Hydroxytetradecanoyl-[acyl-carrier protein] + UDP-N-acetyl-alpha-D-glucosamine(2-)  (intracellular)
   Genes: HPF57_0029
   KEGG R04567

18. UDP-3-O-[(3R)-3-hydroxymyristoyl]-N-acetylglucosamine amidohydrolase (MNXR56025_i), EC 3.5.1.108
   H2O + UDP-3-O-[(3R)-3-hydroxytetradecanoyl]-N-acetyl-alpha-D-glucosamine ⇌ UDP-3-O-[(3R)-3-hydroxytetradecanoyl]-D-glucosamine(1-) + acetate  (intracellular)
   Genes: HPF57_0447
   KEGG R04587

19. D-glycero-alpha-D-manno-heptose 1,7-bisphosphate 7-phosphohydrolase (MNXR9056_i), EC 3.1.3.83
   H2O + D-glycero-alpha-D-manno-heptose 1,7-bisphosphate ⇌ D-glycero-alpha-D-manno-heptose 1-phosphate + phosphate  (intracellular)
   Genes: HPF57_0878
   KEGG R09771

20. D-glycero-alpha-D-manno-heptose 7-phosphate aldose-ketose-isomerase (MNXR19003_i), EC 5.3.1.28
   sedoheptulose 7-phosphate(2-) ⇌ D-glycero-alpha-D-manno-heptose 7-phosphate  (intracellular)
   Genes: HPF57_0875
   KEGG R09769

Genes: HPF57_0249, HPF57_1505, HPF57_0381, HPF57_0885, HPF57_0179, HPF57_1331, HPF57_0875, HPF57_0878, HPF57_0876, HPF57_0333, HPF57_0966, HPF57_0877, HPF57_1023, HPF57_0003, HPF57_0214, HPF57_0447, HPF57_0029